Fatty acid elongation in Erysipelotrichaceae bacterium NK3D112
Subsystem of 877415.0 (lanl/friendlyNets), a genome-scale metabolic model of Erysipelotrichaceae bacterium NK3D112. It holds 7 reactions and 2 genes.
The model file names no subsystems; reactions are grouped by the subsystem or pathway that their identifiers have in BiGG, VMH, KEGG or MetaCyc, so a group may be only a fragment of its pathway.

1. Hexanoyl-CoA:acetyl-CoA C-acyltransferase (rxn03248_c0), EC 2.3.1.16
   Hexanoyl-CoA + Acetyl-CoA <-> 3-Oxooctanoyl-CoA + CoA  (cytosol)
   Genes: MCR4633451.1

2. Octanoyl-CoA:acetyl-CoA C-acyltransferase (rxn02680_c0), EC 2.3.1.16
   Octanoyl-CoA + Acetyl-CoA <-> 3-Oxodecanoyl-CoA + CoA  (cytosol)
   Genes: MCR4633451.1 or MCR4633451.1

3. myristoyl-CoA:acetylCoA C-myristoyltransferase (rxn02804_c0), EC 2.3.1.155, 2.3.1.16
   Myristoyl-CoA + Acetyl-CoA <-> 3-Oxopalmitoyl-CoA + CoA  (cytosol)
   Genes: MCR4633451.1

4. Decanoyl-CoA:acetyl-CoA C-acyltransferase (rxn03243_c0), EC 2.3.1.16
   Decanoyl-CoA + Acetyl-CoA <-> 3-Oxododecanoyl-CoA + CoA  (cytosol)
   Genes: MCR4633451.1 or MCR4633451.1

5. (S)-Hydroxyhexanoyl-CoA:NAD+ oxidoreductase (rxn03249_c0), EC 1.1.1.211, 1.1.1.35
   (S)-Hydroxyhexanoyl-CoA + NAD <-> 3-Oxohexanoyl-CoA + NADH + H+  (cytosol)
   Genes: MCR4634423.1

6. butanoyl-CoA:acetyl-CoA C-butanoyltransferase (rxn00874_c0), EC 2.3.1.16, 2.3.1.9
   Butyryl-CoA + Acetyl-CoA <-> CoA + 3-Oxohexanoyl-CoA  (cytosol)
   Genes: MCR4633451.1 or MCR4633451.1

7. Lauroyl-CoA:acetyl-CoA C-acyltransferase (rxn06510_c0), EC 2.3.1.16
   Lauroyl-CoA + Acetyl-CoA <-> 3-Oxotetradecanoyl-CoA + CoA  (cytosol)
   Genes: MCR4633451.1 or MCR4633451.1